A KEGG organism pathway
Organism: Coxiella burnetii CbuK_Q154 (Prokaryotes > Bacteria > other Gammaproteobacteria > Coxiella)
The steps and any description are KEGG's general ones. This genome's genes are matched to them by orthology.

Reaction sequence 1 (genes listed for only part of it):
1. Acetyl-CoA + Oxaloacetate <=> Citrate. Citrate + CoA <=> Acetyl-CoA + H2O + Oxaloacetate (R00351, EC 2.3.3.1, 2.3.3.5). Catalysed by citrate synthase: gltA (CbuK_1483); 2-methylcitrate synthase: prpC (CbuK_0642).
2. Citrate <=> cis-Aconitate. Citrate <=> cis-Aconitate + H2O (R01325, EC 4.2.1.3). Catalysed by aconitate hydratase A / 2-methylisocitrate dehydratase: acnA (CbuK_0289).
3. cis-Aconitate <=> Isocitrate. Isocitrate <=> cis-Aconitate + H2O (R01900, EC 4.2.1.3). Catalysed by aconitate hydratase A / 2-methylisocitrate dehydratase: acnA.
4. Isocitrate => Glyoxylate. Reaction R00479. No gene is listed for this step.
5. Acetyl-CoA + Glyoxylate => (S)-Malate. Reaction R00472 or R00473 then R10612. No gene is listed for this step.
6. (S)-Malate <=> Oxaloacetate. (S)-Malate + NAD+ <=> Oxaloacetate + NADH + H+ (R00342, EC 1.1.1.37). Catalysed by malate dehydrogenase: mdh (CbuK_1102).

Further reactions:
Acetyl-CoA => Acetoacetyl-CoA. 2 Acetyl-CoA <=> CoA + Acetoacetyl-CoA (R00238, EC 2.3.1.9). Catalysed by acetyl-CoA C-acetyltransferase: CbuK_0865, CbuK_1263.
2-Phosphoglycolate => Glycolate. 2-Phosphoglycolate + H2O <=> Glycolate + Orthophosphate (R01334, EC 3.1.3.18). Catalysed by phosphoglycolate phosphatase: CbuK_1018.
Hydrogen peroxide => Oxygen. 2 Hydrogen peroxide <=> Oxygen + 2 H2O (R00009, EC 1.11.1.6). Catalysed by catalase: katE (CbuK_0476).
Glycine => L-Serine. 5,10-Methylenetetrahydrofolate + Glycine + H2O <=> Tetrahydrofolate + L-Serine (R00945, EC 2.1.2.1). Catalysed by glycine hydroxymethyltransferase: glyA (CbuK_1492).
Glycine => Ammonia. Glycine + Tetrahydrofolate + NAD+ <=> 5,10-Methylenetetrahydrofolate + Ammonia + CO2 + NADH + H+ (R01221, EC 1.4.1.27). Catalysed by glycine cleavage system P protein (glycine dehydrogenase) subunit 1: gvcPA (CbuK_0294); glycine cleavage system P protein (glycine dehydrogenase) subunit 2: gvcPB (CbuK_0295); dihydrolipoyl dehydrogenase: lpdA (CbuK_1396); glycine cleavage system T protein (aminomethyltransferase): gvcT (CbuK_0292); glycine cleavage system H protein: gvcH (CbuK_0293).
L-Glutamate => L-Glutamine. ATP + L-Glutamate + Ammonia <=> ADP + Orthophosphate + L-Glutamine (R00253, EC 6.3.1.2). Catalysed by glutamine synthetase: glnA (CbuK_1353).
4-Hydroxy-2-oxoglutarate <=> Pyruvate + Glyoxylate (R00470, EC 4.1.3.42). Catalysed by 2-dehydro-3-deoxyphosphogluconate aldolase / (4S)-4-hydroxy-2-oxoglutarate aldolase: eda (CbuK_1139).

Name of this pathway: Glyoxylate and dicarboxylate metabolism - Coxiella burnetii CbuK_Q154
KEGG pathway cbc00630
Class: Metabolism > Carbohydrate metabolism

Modules complete in this genome:
Glycine cleavage system (M00621)
